B_animalis_subsp_lactis_BL_04 (behzadk/ParaGEM): Xylan Metabolism
Organism: an organism or community that the file does not name
4 reactions and 2 genes.
The model file names no subsystems; reactions are grouped by the subsystem or pathway that their identifiers have in BiGG, VMH, KEGG or MetaCyc, so a group may be only a fragment of its pathway.

1. Alpha-glucuronidase, de-branching xylan
   H2O + Xylan (4 backbone units, 1 glcur side chain) <=> D-Glucuronate + Xylotetraose  (cytosol)

2. Exo-xylosidase
   3 H2O + Xylotetraose <=> 4 D-Xylose  (cytosol)
   Genes: ACS45445_1 or ACS46892_1

3. Exo-xylosidase
   2 H2O + Xylotriose <=> 3 D-Xylose  (cytosol)
   Genes: ACS45445_1 or ACS46892_1

4. Exo-xylosidase
   H2O + Xylobiose <=> 2 D-Xylose  (cytosol)
   Genes: ACS45445_1 or ACS46892_1